One subsystem of Core_model_1_0_0_alpha (Subasree514/Flux_Simulations), a genome-scale metabolic model of an organism or community that the file does not name: 4 reactions.

reaction | equation | compartment | EC | gene rule | PMID
3-HYDROXYPROPIONATE-DEHYDROGENASE-RXN:NIL | 3-HYDROXY-PROPIONATE + NAD => H+ + MALONATE-S-ALD + NADH | mitochondrion | 1.1.1.59 | - | -
PROPCOASYN-RXN:NIL | NAD + PROPIONYL-COA => H+ + NADH + ACRYLYL-COA | peroxisome | 1.3.99.3 | - | -
RXN-6383:NIL | 3-HYDROXY-PROPIONYL-COA <=> H2O + 4 H+ + ACRYLYL-COA | peroxisome | 4.2.1.17 | - | -
RXN-6384:NIL | 3-HYDROXY-PROPIONYL-COA + H2O => 5 H+ + 3-HYDROXY-PROPIONATE + CO-A | peroxisome | 3.1.2.4 | - | -

Subsystem: -alaninebiosynthesisII